Folate biosynthesis in Companilactobacillus farciminis KCTC 3681 = DSM 20184
Subsystem of Lactobacillus farciminis KCTC 3681 = DSM 20184 (Tjmoutinho/Lactobacillus), a genome-scale metabolic model of Companilactobacillus farciminis KCTC 3681 = DSM 20184. It holds 4 reactions and 2 genes.
The model file names no subsystems; reactions are grouped by the subsystem or pathway that their identifiers have in BiGG, VMH, KEGG or MetaCyc, so a group may be only a fragment of its pathway.

1. 2-amino-4-hydroxy-6-hydroxymethyl-7,8-dihydropteridine-diphosphate:4-aminobenzoate 2-amino-4-hydroxydihydropteridine-6-methenyltransferase, EC 2.5.1.15
   ABEE + 2-Amino-4-hydroxy-6-hydroxymethyl-7-8-dihydropteridinediphosphate -> PPi + H+ + Dihydropteroate  (cytosol)
   Genes: 936140_._8_._peg_._1549

2. 2-amino-4-hydroxy-6-hydroxymethyl-7,8-dihydropteridine:4-aminobenzoate 2-amino-4-hydroxydihydropteridine-6-methenyltransferase, EC 2.5.1.15
   ABEE + 6-hydroxymethyl dihydropterin <-> H2O + Dihydropteroate  (cytosol)
   Genes: 936140_._8_._peg_._1549

3. 7,8-dihydropteroate:L-glutamate ligase (ADP-forming), EC 6.3.2.12, 6.3.2.17
   ATP + L-Glutamate + Dihydropteroate -> ADP + Phosphate + H+ + Dihydrofolate  (cytosol)
   Genes: 936140_._8_._peg_._1626 and 936140_._8_._peg_._1626

4. Tetrahydrofolate:L-glutamate gamma-ligase (ADP-forming), EC 6.3.2.17
   ATP + L-Glutamate + Tetrahydrofolate -> ADP + Phosphate + H+ + THF-L-glutamate  (cytosol)
   Genes: 936140_._8_._peg_._1626 and 936140_._8_._peg_._1626

Genes: 936140_._8_._peg_._1549, 936140_._8_._peg_._1626